One subsystem of AGORA2 Staphylococcus aureus M1556, a genome-scale metabolic model of Staphylococcus aureus M1556, version 2.01: 24 reactions and 12 genes.

1. Hydroxybenzoate octaprenyltransferase, EC 2.5.1.39
   4-hydroxybenzoate + all-trans-Octaprenyl diphosphate => 3-Octaprenyl-4-hydroxybenzoate + Diphosphate  (cytosol)

2. Octaprenyl-hydroxybenzoate decarboxylase, EC 4.1.1.-
   3-Octaprenyl-4-hydroxybenzoate + H+ => 2-Octaprenylphenol + CO2  (cytosol)

3. 2-Octaprenylphenol hydroxylase (anaerobic)
   2-Octaprenylphenol + 2 ATP + 3 H2O + NAD+ => 2-Octaprenyl-6-hydroxyphenol + 2 ADP + 3 H+ + NADH + 2 phosphate  (cytosol)

4. 2-octaprenyl-6-hydroxyphenol methylase, EC 2.1.1.222, 2.1.1.64
   2-Octaprenyl-6-hydroxyphenol + S-Adenosyl-L-methionine => 2-Octaprenyl-6-methoxyphenol + S-Adenosyl-L-homocysteine + H+  (cytosol)

5. 2-octaprenyl-6-methoxyphenol hydroxylase (anaerobic), EC 1.14.13.-
   2-Octaprenyl-6-methoxyphenol + 2 ATP + 3 H2O + NAD+ => 2-Octaprenyl-6-methoxy-1,4-benzoquinol + 2 ADP + 3 H+ + NADH + 2 phosphate  (cytosol)

6. 2-Octaprenyl-6-methoxy-benzoquinol methylase, EC 2.1.1.201
   2-Octaprenyl-6-methoxy-1,4-benzoquinol + S-Adenosyl-L-methionine => 2-Octaprenyl-3-methyl-6-methoxy- 1,4-benzoquinol + S-Adenosyl-L-homocysteine + H+  (cytosol)

7. 2-Octaprenyl-3-methyl-6-methoxy-1,4-benzoquinol hydroxylase (anaerobic), EC 1.14.13.-
   2-Octaprenyl-3-methyl-6-methoxy- 1,4-benzoquinol + 2 ATP + 3 H2O + NAD+ => 2-Octaprenyl-3-methyl-5-hydroxy-6-methoxy-1,4-benzoquinol + 2 ADP + 3 H+ + NADH + 2 phosphate  (cytosol)

8. 3-Dimethylubiquinonol 3-methyltransferase, EC 2.1.1.64
   2-Octaprenyl-3-methyl-5-hydroxy-6-methoxy-1,4-benzoquinol + S-Adenosyl-L-methionine => S-Adenosyl-L-homocysteine + H+ + Ubiquinol-8  (cytosol)

9. S-adenosylmethione,2-demthylmenaquinone methyltransferase (menaquinone 7)
   S-Adenosyl-L-homocysteine + Menaquinol 7 + NADP+ => 2-Demethylmenaquinone 7 + S-Adenosyl-L-methionine + NADPH  (cytosol)

10. 1,4-dihydroxy-2-naphthoate polyprenyltransferase, EC 2.5.1.74
   2-Demethylmenaquinone 7 + CO2 + NADH + Diphosphate => 1,4-Dihydroxy-2-naphthoate + all-trans-Heptaprenyl diphosphate + NAD+  (cytosol)

11. 1,4-dihydroxy-2-naphthoate octaprenyltransferase
   1,4-Dihydroxy-2-naphthoate + all-trans-Octaprenyl diphosphate => 2-Demethylmenaquinone 8 + CO2 + H+ + Diphosphate  (cytosol)
   Genes: 1158503.3.904.peg

12. S-adenosylmethione:2-demthylmenaquinone methyltransferase (menaquinone 8)
   2-Demethylmenaquinone 8 + S-Adenosyl-L-methionine <=> S-Adenosyl-L-homocysteine + H+ + Menaquinone 8  (cytosol)
   Genes: 1158503.3.213.peg or 1158503.3.1338.peg

13. 1,4-dihydroxy-2-naphthoate octaprenyltransferase, EC 2.5.1.74
   1,4-Dihydroxy-2-naphthoate + H+ + all-trans-Octaprenyl diphosphate => 2-Demethylmenaquinol 8 + CO2 + Diphosphate  (cytosol)

14. S-adenosylmethione:2-demthylmenaquinole methyltransferase (menaquinone 8), EC 2.1.1.163
   2-Demethylmenaquinol 8 + S-Adenosyl-L-methionine => S-Adenosyl-L-homocysteine + H+ + Menaquinol 8  (cytosol)

15. 2 succinyl 6 hydroxy 2 4 cyclohexadiene 1 carboxylate synthase, EC 4.2.99.20, 2.2.1.9
   2-Oxoglutarate + H+ + Isochorismate <=> 2-Succinyl-6-hydroxy-2,4-cyclohexadiene-1-carboxylate + CO2 + Pyruvate  (cytosol)

16. O-succinylbenzoate-CoA synthase, EC 4.2.1.-
   2-Succinyl-6-hydroxy-2,4-cyclohexadiene-1-carboxylate => H2O + o-Succinylbenzoate  (cytosol)
   Genes: 1158503.3.1666.peg

17. o-succinylbenzoate-CoA ligase, EC 6.2.1.26
   ATP + CoA + o-Succinylbenzoate => AMP + Diphosphate + O-Succinylbenzoyl-CoA  (cytosol)
   Genes: 1158503.3.1667.peg

18. 1,4-dihydroxy-2-naphthoyl-CoA synthase
   H+ + O-Succinylbenzoyl-CoA => 1,4-Dihydroxy-2-naphthoyl-CoA + H2O  (cytosol)
   Genes: UEM_RS08665

19. 1,4-dihydroxy-2-naphthoyl-CoA hydrolase
   1,4-Dihydroxy-2-naphthoyl-CoA + H2O => CoA + 1,4-Dihydroxy-2-naphthoate + H+  (cytosol)
   Genes: 1158503.3.809.peg

20. naphthoate synthase, EC 4.1.3.36
   O-Succinylbenzoyl-CoA => CoA + 1,4-Dihydroxy-2-naphthoate  (cytosol)
   Genes: 1158503.3.908.peg

21. 4-hydroxybenzoate:pyruvate ligase, reversible
   4-hydroxybenzoate + Pyruvate <=> chorismate  (cytosol)

22. isochorismate synthase, EC 5.4.99.6
   chorismate <=> Isochorismate  (cytosol)
   Genes: 1158503.3.905.peg

23. 2-succinyl-5-enolpyruvyl-6-hydroxy-3-cyclohexene-1-carboxylic-acid synthase, EC 2.2.1.9
   2-Oxoglutarate + H+ + Isochorismate => 2-Succinyl-5-enolpyruvyl-6-hydroxy-3-cyclohexene-1-carboxylate + CO2  (cytosol)
   Genes: 1158503.3.906.peg

24. 2-succinyl-6-hydroxy-2,4-cyclohexadiene-1-carboxylate synthase, EC 4.2.99.20
   2-Succinyl-5-enolpyruvyl-6-hydroxy-3-cyclohexene-1-carboxylate => 2-Succinyl-6-hydroxy-2,4-cyclohexadiene-1-carboxylate + Pyruvate  (cytosol)
   Genes: 1158503.3.907.peg or 1158503.3.1200.peg

Genes: 1158503.3.213.peg, 1158503.3.1338.peg, 1158503.3.904.peg, UEM_RS08665, 1158503.3.905.peg, 1158503.3.809.peg, 1158503.3.908.peg, 1158503.3.906.peg, 1158503.3.907.peg, 1158503.3.1200.peg, 1158503.3.1667.peg, 1158503.3.1666.peg

Subsystem: Ubiquinone and other terpenoid-quinone biosynthesis